One subsystem of AGORA2 Yersinia pseudotuberculosis B 7195, a genome-scale metabolic model of Yersinia pseudotuberculosis B 7195, version 2.01: 5 reactions and 6 genes.

1. Propanoate:CoA ligase (AMP-forming) irreversible
   ATP + proton + Propionate -> Propinol adenylate + Diphosphate  (cytosol)
   Genes: acs [WP_011191563.1] or QZ51_RS04185

2. Propinol Adenylate:Coa Ligase (AMP-Forming) Ec:6.2.1.17 Ec:6.2.1.1
   Propinol adenylate + Coenzyme A <-> AMP + proton + Propanoyl-CoA  (cytosol)
   Genes: acs [WP_011191563.1] or QZ51_RS04185

3. ATP:(R)-Glycerate 3-Phosphotransferase Ec:2.7.1.31
   ATP + D-glycerate -> 3-Phospho-D-glycerate + ADP + proton  (cytosol)
   Genes: (EL213_RS00665 [WP_011193274.1] or QZ51_RS07255) or QZ51_RS10540

4. Isocitrate:NADP+ Oxidoreductase (Decarboxylating) Ec:1.1.1.42
   Isocitrate + Nicotinamide adenine dinucleotide phosphate <-> oxalatosuccinate(3-) + proton + Nicotinamide adenine dinucleotide phosphate - reduced  (cytosol)
   Genes: QZ51_RS18690

5. Oxalosuccinate:NADP+ Oxidoreductase (Decarboxylating) Ec:1.1.1.42
   oxalatosuccinate(3-) + proton -> 2-Oxoglutarate + Carbon dioxide  (cytosol)
   Genes: QZ51_RS18690

Genes: QZ51_RS18690, acs, QZ51_RS04185, EL213_RS00665, QZ51_RS07255, QZ51_RS10540

Subsystem: Unassigned